A KEGG organism pathway
Organism: Fretibacterium fastidiosum (Prokaryotes > Bacteria > Synergistota > Fretibacterium)
Genes are placed on KEGG's reference pathway by orthology. The organism may not use every step.
Only part of this genome's gene assignments is listed here.

Reaction sequence 1
1) GDP-mannose => GDP-4-dehydro-6-deoxy-D-mannose. GDP-mannose <=> GDP-4-dehydro-6-deoxy-D-mannose + H2O (R00888, EC 4.2.1.47). Catalysed by GDPmannose 4,6-dehydratase: SY1_21610.
2) GDP-4-dehydro-6-deoxy-D-mannose => GDP-L-fucose. GDP-L-fucose + NADP+ <=> GDP-4-dehydro-6-deoxy-D-mannose + NADPH + H+ (R05692, EC 1.1.1.271). Catalysed by GDP-L-fucose synthase: SY1_21620.

Reaction sequence 2 (genes listed for only part of it)
1) D-Fructose 6-phosphate <=> D-Mannose 6-phosphate. D-Mannose 6-phosphate <=> D-Fructose 6-phosphate (R00772, EC 5.3.1.8). Catalysed by mannose-6-phosphate isomerase: SY1_15260.
2) D-Mannose 6-phosphate <=> D-Mannose 1-phosphate (R01818, EC 5.4.2.8). Catalysed by phosphomannomutase / phosphoglucomutase: SY1_23220.
3) D-Mannose 1-phosphate => GDP-mannose. Reaction R00885.
4) GDP-mannose => GDP-4-dehydro-6-deoxy-D-mannose. Reaction R00888 (SY1_21610), as in step 1 of reaction sequence 1.
5) GDP-4-dehydro-6-deoxy-D-mannose => GDP-4-amino-4,6-dideoxy-alpha-D-mannose. Reaction R10460.

Reaction sequence 3 (genes listed for only part of it)
1) D-Ribulose 5-phosphate => D-Arabinose 5-phosphate. D-Arabinose 5-phosphate <=> D-Ribulose 5-phosphate (R01530, EC 5.3.1.13). Catalysed by arabinose-5-phosphate isomerase: SY1_23950.
2) D-Arabinose 5-phosphate => 3-Deoxy-D-manno-octulosonate 8-phosphate. Reaction R03254.
3) 3-Deoxy-D-manno-octulosonate 8-phosphate => 3-Deoxy-D-manno-octulosonate. Reaction R03350.
4) 3-Deoxy-D-manno-octulosonate => CMP-3-deoxy-D-manno-octulosonate. CTP + 3-Deoxy-D-manno-octulosonate <=> Diphosphate + CMP-3-deoxy-D-manno-octulosonate (R03351, EC 2.7.7.38). Catalysed by 3-deoxy-manno-octulosonate cytidylyltransferase (CMP-KDO synthetase): SY1_23940.

Reaction sequence 4 (genes listed for only part of it)
1) alpha-D-Glucose => alpha-D-Glucose 6-phosphate. ATP + alpha-D-Glucose <=> ADP + alpha-D-Glucose 6-phosphate (R01786, EC 2.7.1.2). Catalysed by glucokinase: SY1_10090.
2) alpha-D-Glucose 6-phosphate => D-Glucose 1-phosphate. D-Glucose 1-phosphate <=> alpha-D-Glucose 6-phosphate (R00959, EC 5.4.2.2). Catalysed by phosphomannomutase / phosphoglucomutase: SY1_23220.
3) D-Glucose 1-phosphate => UDP-glucose. Reaction R00289.

Further reactions
* D-Glucosamine 6-phosphate => alpha-D-Glucosamine 1-phosphate. alpha-D-Glucosamine 1-phosphate <=> D-Glucosamine 6-phosphate (R02060, EC 5.4.2.10). Catalysed by phosphoglucosamine mutase: SY1_21050.
* UDP-N-acetyl-alpha-D-glucosamine => UDP-N-acetyl-3-(1-carboxyvinyl)-D-glucosamine. Phosphoenolpyruvate + UDP-N-acetyl-alpha-D-glucosamine <=> UDP-N-acetyl-3-(1-carboxyvinyl)-D-glucosamine + Orthophosphate (R00660, EC 2.5.1.7). Catalysed by UDP-N-acetylglucosamine 1-carboxyvinyltransferase: SY1_11190.
* UDP-glucose => UDP-glucuronate. UDP-glucose + H2O + 2 NAD+ <=> UDP-glucuronate + 2 NADH + 2 H+ (R00286, EC 1.1.1.22). Catalysed by UDPglucose 6-dehydrogenase: SY1_10660.
* UDP-N-acetyl-alpha-D-glucosamine <=> UDP-N-acetyl-D-mannosamine (R00420, EC 5.1.3.14). Catalysed by UDP-N-acetylglucosamine 2-epimerase (non-hydrolysing): SY1_11180.
* UDP-glucose <=> UDP-alpha-D-galactose (R00291, EC 5.1.3.2). Catalysed by UDP-glucose 4-epimerase: SY1_04320.
* alpha-D-Glucose 6-phosphate <=> D-Fructose 6-phosphate (R13199, EC 5.3.1.9). Catalysed by glucose-6-phosphate isomerase: SY1_12720.

This pathway is Biosynthesis of nucleotide sugars - Fretibacterium fastidiosum.
KEGG pathway sbr01250
Class: Pathway map

Modules complete in this genome
* GDP-L-Fuc biosynthesis, GDP-Man => GDP-L-Fuc (M01016)
